One subsystem of KBase model GCF_000347635.1, a genome-scale metabolic model of Paraglaciecola psychrophila 170: 19 reactions and 23 genes.
The model file names no subsystems; reactions are grouped by the subsystem or pathway that their identifiers have in BiGG, VMH, KEGG or MetaCyc, so a group may be only a fragment of its pathway.

1. acetyl-CoA:L-serine O-acetyltransferase, EC 2.3.1.30
   Acetyl-CoA + L-Serine -> CoA + O-Acetyl-L-serine  (cytosol)
   Genes: C427_RS17405 and C427_RS22240

2. O3-acetyl-L-serine:hydrogen-sulfide 2-amino-2-carboxyethyltransferase, EC 2.5.1.47, 2.5.1.65
   H2S + O-Acetyl-L-serine -> Acetate + L-Cysteine  (cytosol)
   Genes: C427_RS12355

3. O-Acetyl-L-homoserine succinate-lyase (adding cysteine), EC 2.5.1.48
   L-Cysteine + O-Acetyl-L-homoserine <-> Acetate + H+ + Cystathionine  (cytosol)
   Genes: C427_RS05990

4. Acetyl-CoA:L-homoserine O-acetyltransferase, EC 2.3.1.31
   Acetyl-CoA + L-Homoserine -> CoA + O-Acetyl-L-homoserine  (cytosol)
   Genes: C427_RS13225

5. O-acetyl-L-homoserine acetate-lyase (L-homocysteine forming)
   H2S2O3 + O-Acetyl-L-homoserine + trdrd -> Acetate + H+ + Sulfite + Homocysteine + trdox  (cytosol)
   Genes: C427_RS11210 and C427_RS20400 and C427_RS10120

6. S-Adenosyl-L-methionine:L-homocysteine S-methyltransferase, EC 2.1.1.10
   S-Adenosyl-L-methionine + Homocysteine <-> S-Adenosyl-homocysteine + L-Methionine + H+  (cytosol)
   Genes: C427_RS13190

7. S-Adenosyl-L-homocysteine homocysteinylribohydrolase, EC 3.2.2.9
   H2O + S-Adenosyl-homocysteine <-> Adenine + S-Ribosylhomocysteine  (cytosol)
   Genes: C427_RS21375 and C427_RS21605

8. Methylthioadenosine methylthioribohydrolase, EC 3.2.2.16, 3.2.2.9
   H2O + 5-Methylthioadenosine <-> Adenine + 5-Methylthio-D-ribose  (cytosol)
   Genes: C427_RS21375 and C427_RS21605

9. ATP:S5-methyl-5-thio-D-ribose 1-phosphotransferase, EC 2.7.1.100
   ATP + 5-Methylthio-D-ribose <-> ADP + H+ + methylthioribose-1-phosphate  (cytosol)
   Genes: C427_RS03825

10. 5-Methyltetrahydropteroyltri-L-glutamate:L-homocysteine S-methyltransferase, EC 2.1.1.14
   Homocysteine + 5-Methyltetrahydropteroyltri-L-glutamate <-> L-Methionine + Tetrahydropteroyltri-L-glutamate  (cytosol)
   Genes: C427_RS09010

11. ATP:L-methionine S-adenosyltransferase, EC 2.5.1.6
   H2O + ATP + L-Methionine -> Phosphate + PPi + S-Adenosyl-L-methionine + H+  (cytosol)
   Genes: C427_RS06130

12. S-adenosyl-L-methionine carboxy-lyase [(5-deoxy-5-adenosyl)(3-aminopropyl)methylsulfonium-forming], EC 4.1.1.50
   S-Adenosyl-L-methionine + H+ -> CO2 + S-Adenosylmethioninamine  (cytosol)
   Genes: C427_RS11105

13. S-Adenosylmethioninamine:putrescine 3-aminopropyltransferase, EC 2.5.1.16
   Putrescine + S-Adenosylmethioninamine -> H+ + 5-Methylthioadenosine + Spermidine  (cytosol)
   Genes: C427_RS11110

14. L-methionine:oxidized-thioredoxin S-oxidoreductase, EC 1.8.4.13, 1.8.4.14
   H2O + L-Methionine + trdox <-> L-Methionine S-oxide + trdrd  (cytosol)
   Genes: C427_RS23750 and C427_RS20070 and C427_RS16460 and C427_RS20075

15. 5-Methyltetrahydrofolate:L-homocysteine S-methyltransferase, EC 2.1.1.13
   Homocysteine + 5-Methyltetrahydrofolate <-> L-Methionine + Tetrahydrofolate  (cytosol)
   Genes: C427_RS15260 and C427_RS15255

16. O-acetyl-L-homoserine:hydrogen sulfide S-(3-amino-3-carboxypropyl)transferase, EC 2.5.1.49, 4.2.99.10
   H2S + O-Acetyl-L-homoserine -> Acetate + Homocysteine  (cytosol)
   Genes: C427_RS11210 and C427_RS20400 and C427_RS10120

17. Succinyl-CoA:L-homoserine O-succinyltransferase, EC 2.3.1.46
   Succinyl-CoA + L-Homoserine -> CoA + O-Succinyl-L-homoserine  (cytosol)
   Genes: C427_RS15265

18. O4-succinyl-L-homoserine:hydrogen sulfide S-(3-amino-3-carboxypropyl)transferase, EC 2.5.1.-, 2.5.1.48
   H2S + O-Succinyl-L-homoserine -> Succinate + Homocysteine  (cytosol)
   Genes: C427_RS11210 and C427_RS20400 and C427_RS10120

19. O-Succinyl-L-homoserine succinate-lyase (deaminating; 2-oxobutanoate-forming), EC 2.5.1.48, 4.3.1.-
   H2O + O-Succinyl-L-homoserine -> NH3 + Succinate + H+ + 2-Oxobutyrate  (cytosol)
   Genes: C427_RS05990

Subsystem: Cysteine and methionine metabolism